AGORA2 Ruminococcus flavefaciens ATCC 19208: Starch and sucrose metabolism
Organism: Ruminococcus flavefaciens ATCC 19208
12 reactions and 17 genes.

1. Amylomaltase (maltotriose), EC 2.4.1.25
   Maltose + maltotriose → D-glucose + Maltotetraose  (cytosol)
   Genes: g.210295.CDS.2741
   MetaNetX MNXR94163

2. beta-glucosidase (methyl-alpha-D-glucoside), EC 3.2.1.21
   H2O + alpha-Methyl-D-glucoside ⇌ D-glucose + methanol  (cytosol)
   Genes: g.210295.CDS.1013 or g.210295.CDS.2018 or g.210295.CDS.1056 or g.210295.CDS.75 or g.210295.CDS.1451
   MetaNetX MNXR94312

3. beta-glucosidase, EC 3.2.1.21
   H2O + beta-Methylglucoside ⇌ D-glucose + methanol  (cytosol)
   Genes: g.210295.CDS.2018 or g.210295.CDS.1013 or g.210295.CDS.1056 or g.210295.CDS.1451 or g.210295.CDS.75
   MetaNetX MNXR94313

4. Amylomaltase (maltotetraose), EC 2.4.1.25
   Maltose + Maltotetraose → D-glucose + maltopentaose  (cytosol)
   Genes: g.210295.CDS.2741
   MetaNetX MNXR94164

5. Amylomaltase (maltopentaose), EC 2.4.1.25
   Maltose + maltopentaose → D-glucose + Maltohexaose  (cytosol)
   Genes: g.210295.CDS.2741
   MetaNetX MNXR94165

6. Amylomaltase (maltohexaose), EC 2.4.1.25
   Maltose + Maltohexaose → D-glucose + maltoheptaose  (cytosol)
   Genes: g.210295.CDS.2741
   MetaNetX MNXR94166

7. 1,4-beta-D-Glucan glucohydrolase, EC 3.2.1.21
   cellobiose + H2O → 2 D-glucose  (cytosol)
   Genes: g.210295.CDS.1056 or g.210295.CDS.75 or g.210295.CDS.1451 or g.210295.CDS.1013 or g.210295.CDS.2018
   MetaNetX MNXR6106

8. glycogen synthase (ADPGlc), EC 2.4.1.21
   ADP alpha-D-glucoside(2-) → ADP + Glycogen + H+  (cytosol)
   Genes: g.210295.CDS.1775 or g.210295.CDS.812
   MetaNetX MNXR80378

9. glycogen phosphorylase
   Glycogen + phosphate → D-Glucose 1-phosphate  (cytosol)
   Genes: g.210295.CDS.438 or g.210295.CDS.773
   MetaNetX MNXR93939

10. 3 phospho D glyceroyl phosphate alpha D glucose 1 phosphate 6 phosphotransferase
   3-Phospho-D-glyceroyl phosphate + D-Glucose 1-phosphate ⇌ 3-Phospho-D-glycerate + Alpha-D-Glucose 1,6-bisphosphate  (cytosol)
   Genes: g.210295.CDS.2577 or g.210295.CDS.1455 or g.210295.CDS.1242
   MetaNetX MNXR33785

11. Alpha-Glucosidase, EC 3.2.1.20
   H2O + Maltose → 2 D-glucose  (cytosol)
   Genes: g.210295.CDS.1803
   KEGG R00028; MetaNetX MNXR101350

12. maltose O-acetyltransferase, EC 2.3.1.79
   Acetyl-CoA + Maltose ⇌ Acetyl-maltose + CoA  (cytosol)
   Genes: (g.210295.CDS.2906 or g.210295.CDS.2691) or g.210295.CDS.269
   MetaNetX MNXR3392